One subsystem of iECO103_1326 (pascalaldo/bigg_models_data), a genome-scale metabolic model of an organism or community that the file does not name: 6 reactions and 10 genes.

1. glutaminase, EC 1.4.1.13, 1.4.7.1, 3.5.1.2
   L-Glutamine + H2O -> Ammonium + L-Glutamate  (periplasm)
   Genes: ECO103_3540

2. glutamine synthetase, EC 6.3.1.2
   ATP + Ammonium + L-Glutamate -> Phosphate + ADP + L-Glutamine + H+  (cytosol)
   Genes: ECO103_4301 or ECO103_1461

3. glutaminase, EC 1.4.1.13, 1.4.7.1, 3.5.1.2
   H2O + L-Glutamine -> Ammonium + L-Glutamate  (cytosol)
   Genes: ECO103_2001 or ECO103_0461 or ECO103_1654

4. Glutamate Decarboxylase, EC 4.1.1.15
   H+ + L-Glutamate -> CO2 + 4-Aminobutanoate  (cytosol)
   Genes: ECO103_1620

5. glutamate dehydrogenase (NADP), EC 1.4.1.13, 1.4.1.3, 1.4.1.4
   L-Glutamate + NADP+ + H2O <-> H+ + Ammonium + 2-Oxoglutarate + NADPH  (cytosol)
   Genes: ECO103_1954

6. glutamate synthase (NADPH), EC 1.4.1.13
   H+ + L-Glutamine + 2-Oxoglutarate + NADPH -> 2 L-Glutamate + NADP+  (cytosol)
   Genes: ECO103_3959 and ECO103_3960

Genes: ECO103_4301, ECO103_1461, ECO103_1620, ECO103_1954, ECO103_2001, ECO103_0461, ECO103_1654, ECO103_3540, ECO103_3959, ECO103_3960

Subsystem: Glutamate Metabolism